One subsystem of AGORA2 Fusobacterium ulcerans ATCC 49185, a genome-scale metabolic model of Fusobacterium ulcerans ATCC 49185, version 2.01: 9 reactions and 6 genes.

1. acetyl-CoA C-acyltransferase (butanoyl-CoA) (r), EC 2.3.1.16
   Acetyl-CoA + Butanoyl-CoA ⇌ 3-Oxohexanoyl-CoA + CoA  (cytosol)
   Genes: 469617.3.peg.1932 or 469617.3.peg.1932 or 469617.3.peg.2494 or 469617.3.peg.2494
   MetaNetX MNXR343

2. acetyl-CoA C-acyltransferase (hexanoyl-CoA) (r), EC 2.3.1.16
   Acetyl-CoA + Hexanoyl-CoA (n-C6:0CoA) ⇌ 3-Oxooctanoyl-CoA + CoA  (cytosol)
   Genes: 469617.3.peg.1932 or 469617.3.peg.2494
   MetaNetX MNXR344

3. acetyl-CoA C-acyltransferase (octanoyl-CoA) (r), EC 2.3.1.16
   Acetyl-CoA + Octanoyl-CoA (n-C8:0CoA) ⇌ 3-Oxodecanoyl-CoA + CoA  (cytosol)
   Genes: 469617.3.peg.1932 or 469617.3.peg.2494
   MetaNetX MNXR345

4. acetyl-CoA C-acyltransferase (decanoyl-CoA) (r), EC 2.3.1.16
   Acetyl-CoA + Decanoyl-CoA (n-C10:0CoA) ⇌ 3-Oxododecanoyl-CoA + CoA  (cytosol)
   Genes: 469617.3.peg.1932 or 469617.3.peg.2494
   MetaNetX MNXR346

5. acetyl-CoA C-acyltransferase (dodecanoyl-CoA) (r), EC 2.3.1.16
   Acetyl-CoA + Dodecanoyl-CoA (n-C12:0CoA) ⇌ 3-Oxotetradecanoyl-CoA + CoA  (cytosol)
   Genes: 469617.3.peg.1932 or 469617.3.peg.2494
   MetaNetX MNXR347

6. acetyl-CoA C-acyltransferase (tetradecanoyl-CoA) (r), EC 2.3.1.16
   Acetyl-CoA + Tetradecanoyl-CoA (n-C14:0CoA) ⇌ 3-oxopalmitoyl-CoA(4-) + CoA  (cytosol)
   Genes: 469617.3.peg.1932 or 469617.3.peg.2494
   MetaNetX MNXR348

7. Acetyl Coenzyme A Carboxylase, EC 6.4.1.2
   Acetyl-CoA + ATP + Bicarbonate → ADP + H+ + Malonyl-CoA + phosphate  (cytosol)
   Genes: 469617.3.peg.178
   Rhea 11311; KEGG R00742; MetaNetX MNXR95219

8. Malonyl Coenzyme A-Acp Transacylase, EC 2.3.1.85
   acyl carrier protein + Malonyl-CoA ⇌ CoA + Malonyl-[acyl-carrier protein]  (cytosol)
   Genes: 469617.3.peg.1255
   MetaNetX MNXR35619

9. Acetyl Coenzyme A Acp Transacylase, EC 2.3.1.38
   acyl carrier protein + Acetyl-CoA ⇌ Acetyl-ACP + CoA  (cytosol)
   Genes: 469617.3.peg.1254 and 469617.3.peg.1257
   MetaNetX MNXR35617

Genes: 469617.3.peg.1932, 469617.3.peg.2494, 469617.3.peg.178, 469617.3.peg.1254, 469617.3.peg.1257, 469617.3.peg.1255

Subsystem: Fatty acid oxidation